Ribosome - Escherichia coli O157:H7 Sakai (EHEC)
KEGG pathway ecs03010
Organism: Escherichia coli O157:H7 Sakai (EHEC) (Prokaryotes > Bacteria > Enterobacteria > Escherichia)
Genes are placed on KEGG's reference pathway by orthology. The organism may not use every step.
Class: Genetic Information Processing > Translation

Genes:
* rrsH (ECs_R0001): 16S ribosomal RNA [K01977]
* rrsG (ECs_R0006): 16S ribosomal RNA [K01977]
* rrsD (ECs_R0010): 16S ribosomal RNA [K01977]
* rrsC (ECs_R0011): 16S ribosomal RNA [K01977]
* rrsA (ECs_R0014): 16S ribosomal RNA [K01977]
* rrsB (ECs_R0017): 16S ribosomal RNA [K01977]
* rrsE (ECs_R0020): 16S ribosomal RNA [K01977]
* rrlH (ECs_R0002): 23S ribosomal RNA [K01980]
* rrlG (ECs_R0005): 23S ribosomal RNA [K01980]
* rrlD (ECs_R0009): 23S ribosomal RNA [K01980]
* rrlC (ECs_R0012): 23S ribosomal RNA [K01980]
* rrlA (ECs_R0015): 23S ribosomal RNA [K01980]
* rrlB (ECs_R0018): 23S ribosomal RNA [K01980]
* rrlE (ECs_R0021): 23S ribosomal RNA [K01980]
* rrfH (ECs_R0003): 5S ribosomal RNA [K01985]
* rrfG (ECs_R0004): 5S ribosomal RNA [K01985]
* rrfF (ECs_R0007): 5S ribosomal RNA [K01985]
* rrfD (ECs_R0008): 5S ribosomal RNA [K01985]
* rrfC (ECs_R0013): 5S ribosomal RNA [K01985]
* rrfA (ECs_R0016): 5S ribosomal RNA [K01985]
* rrfB (ECs_R0019): 5S ribosomal RNA [K01985]
* rrfE (ECs_R0022): 5S ribosomal RNA [K01985]
* rpsA (ECs_0994): 30S ribosomal subunit protein S1 [K02945]
* rpsB (ECs_0171): 30S ribosomal subunit protein S2 [K02967]
* rpsC (ECs_4179): 30S ribosomal subunit protein S3 [K02982]
* rpsD (ECs_4161): 30S ribosomal subunit protein S4 [K02986]
* rpsE (ECs_4168): 30S ribosomal subunit protein S5 [K02988]
* rpsF (ECs_5176): 30S ribosomal subunit protein S6 [K02990]
* rpsG (ECs_4192): 30S ribosomal subunit protein S7 [K02992]
* rpsH (ECs_4171): 30S ribosomal subunit protein S8 [K02994]
* rpsI (ECs_4103): 30S ribosomal subunit protein S9 [K02996]
* rpsJ (ECs_4186): 30S ribosomal subunit protein S10 [K02946]
* rpsK (ECs_4162): 30S ribosomal subunit protein S11 [K02948]
* rpsL (ECs_4193): 30S ribosomal subunit protein S12 [K02950]
* rpsM (ECs_4163): 30S ribosomal subunit protein S13 [K02952]
* rpsN (ECs_4172): 30S ribosomal subunit protein S14 [K02954]
* rpsO (ECs_4046): 30S ribosomal subunit protein S15 [K02956]
* rpsP (ECs_3472): 30S ribosomal subunit protein S16 [K02959]
* rpsQ (ECs_4176): 30S ribosomal subunit protein S17 [K02961]
* rpsR (ECs_5178): 30S ribosomal subunit protein S18 [K02963]
* rpsS (ECs_4181): 30S ribosomal subunit protein S19 [K02965]
* rpsT (ECs_0026): 30S ribosomal subunit protein S20 [K02968]
* rpsU (ECs_3948): 30S ribosomal subunit protein S21 [K02970]
* rplA (ECs_4907): 50S ribosomal subunit protein L1 [K02863]
* rplB (ECs_4182): 50S ribosomal subunit protein L2 [K02886]
* rplC (ECs_4185): 50S ribosomal subunit protein L3 [K02906]
* rplD (ECs_4184): 50S ribosomal subunit protein L4 [K02926]
* rplE (ECs_4173): 50S ribosomal subunit protein L5 [K02931]
* rplF (ECs_4170): 50S ribosomal subunit protein L6 [K02933]
* rplI (ECs_5179): 50S ribosomal subunit protein L9 [K02939]
* rplJ (ECs_4908): 50S ribosomal subunit protein L10 [K02864]
* rplK (ECs_4906): 50S ribosomal subunit protein L11 [K02867]
* rplL (ECs_4909): 50S ribosomal subunit protein L7/L12 [K02935]
* rplM (ECs_4104): 50S ribosomal subunit protein L13 [K02871]
* rplN (ECs_4175): 50S ribosomal subunit protein L14 [K02874]
* rplO (ECs_4166): 50S ribosomal subunit protein L15 [K02876]
* rplP (ECs_4178): 50S ribosomal subunit protein L16 [K02878]
* rplQ (ECs_4159): 50S ribosomal subunit protein L17 [K02879]
* rplR (ECs_4169): 50S ribosomal subunit protein L18 [K02881]
* rplS (ECs_3469): 50S ribosomal subunit protein L19 [K02884]
* rplT (ECs_2423): 50S ribosomal subunit protein L20 [K02887]
* rplU (ECs_4065): 50S ribosomal subunit protein L21 [K02888]
* rplV (ECs_4180): 50S ribosomal subunit protein L22 [K02890]
* rplW (ECs_4183): 50S ribosomal subunit protein L23 [K02892]
* rplX (ECs_4174): 50S ribosomal subunit protein L24 [K02895]
* rplY (ECs_3077): 50S ribosomal subunit protein L25 [K02897]
* rpmA (ECs_4064): 50S ribosomal subunit protein L27 [K02899]
* rpmB (ECs_4512): 50S ribosomal subunit protein L28 [K02902]
* rpmC (ECs_4177): 50S ribosomal subunit protein L29 [K02904]
* rpmD (ECs_4167): 50S ribosomal subunit protein L30 [K02907]
* ykgM (ECs_0327): 50S ribosomal protein L31 type B [K02909]
* ECs_1330: 50S ribosomal protein L31 type B [K02909]
* rpmE (ECs_4863): 50S ribosomal subunit protein L31 [K02909]
* rpmF (ECs_1467): 50S ribosomal subunit protein L32 [K02911]
* rpmG (ECs_4511): 50S ribosomal subunit protein L33 [K02913]
* rpmH (ECs_4638): 50S ribosomal subunit protein L34 [K02914]
* rpmI (ECs_2424): 50S ribosomal subunit protein L35 [K02916]
* rpmJ (ECs_4164): 50S ribosomal subunit protein L36 [K02919]
* ykgO (ECs_5701): 50S ribosomal protein L36 [K02919]
